Cardiolipin Biosynthesis CL(18:1(9Z)/18:3(9Z,12Z,15Z)/18:3(9Z,12Z,15Z)/20:3(5Z,8Z,11Z)) (SMP0084950, PW085968)

Organism: Caenorhabditis elegans
Category: Metabolite Pathway / Metabolic

Description:
Cardiolipin (CL) is an important component of the inner mitochondrial membrane where it constitutes about 20% of the total lipid composition. It is essential for the optimal function of numerous enzymes that are involved in mitochondrial energy metabolism (Wikipedia). Cardiolipin biosynthesis occurs mainly in the mitochondria, but there also exists an alternative synthesis route for CDP-diacylglycerol that takes place in the endoplasmic reticulum. This second route may supplement this pathway. All membrane-localized enzymes are coloured dark green in the image. First, dihydroxyacetone phosphate (or glycerone phosphate) from glycolysis is used by the cytosolic enzyme glycerol-3-phosphate dehydrogenase [NAD(+)] to synthesize sn-glycerol 3-phosphate. Second, the mitochondrial outer membrane enzyme glycerol-3-phosphate acyltransferase esterifies an acyl-group to the sn-1 position of sn-glycerol 3-phosphate to form 1-acyl-sn-glycerol 3-phosphate (lysophosphatidic acid or LPA). Third, the enzyme 1-acyl-sn-glycerol-3-phosphate acyltransferase converts LPA into phosphatidic acid (PA or 1,2-diacyl-sn-glycerol 3-phosphate) by esterifying an acyl-group to the sn-2 position of the glycerol backbone. PA is then transferred to the inner mitochondrial membrane to continue cardiolipin synthesis. Fourth, magnesium-dependent phosphatidate cytidylyltransferase catalyzes the conversion of PA into CDP-diacylglycerol. Fifth, CDP-diacylglycerol--glycerol-3-phosphate 3-phosphatidyltransferase synthesizes phosphatidylglycerophosphate (PGP). Sixth, phosphatidylglycerophosphatase and protein-tyrosine phosphatase dephosphorylates PGP to form phosphatidylglycerol (PG). Last, cardiolipin synthase catalyzes the synthesis of cardiolipin by transferring a phosphatidyl group from a second CDP-diacylglycerol to PG.

Proteins:
Probable glycerol-3-phosphate dehydrogenase 2 (gpdh-2, P34517); Probable cardiolipin synthase (CMP-forming) (crls-1, O01916); Uncharacterized protein (F13D11.3, Q19388); CDP-diacylglycerol--glycerol-3-phosphate 3-phosphatidyltransferase (pgs-1, Q9BL79); Phosphatidate cytidylyltransferase (cdgs-1, P53439); Putative 1-acyl-sn-glycerol-3-phosphate acyltransferase acl-1 (acl-1, Q93841); Probable glycerol-3-phosphate acyltransferase, mitochondrial (acl-6, Q22949)

Metabolites:
CDP-DG(18:1(9Z)/18:3(9Z,12Z,15Z)); CDP-DG(18:3(9Z,12Z,15Z)/20:3(5Z,8Z,11Z)); CL(18:1(9Z)/18:3(9Z,12Z,15Z)/18:3(9Z,12Z,15Z)/20:3(5Z,8Z,11Z)); Coenzyme A; Cytidine monophosphate; Cytidine triphosphate; Dihydroxyacetone phosphate; Glycerol 3-phosphate; Hydrogen Ion; LPA(18:1(9Z)/0:0); NAD; NADH; Oleoyl-CoA; PA(18:1(9Z)/18:3(9Z,12Z,15Z)); PG(18:1(9Z)/18:3(9Z,12Z,15Z)); PGP(18:1(9Z)/18:3(9Z,12Z,15Z)); Phosphate; Pyrophosphate; Water; alpha-Linolenoyl-CoA

Reactions and transport:
1. NADH + Dihydroxyacetone phosphate + Hydrogen Ion => NAD + Glycerol 3-phosphate; catalyst: Glycerol-3-phosphate dehydrogenase [NAD(+)], cytoplasmic (gpdh-2)
2. Oleoyl-CoA + Glycerol 3-phosphate => Coenzyme A + LPA(18:1(9Z)/0:0); catalyst: Probable glycerol-3-phosphate acyltransferase, mitochondrial (acl-6)
3. LPA(18:1(9Z)/0:0) + alpha-Linolenoyl-CoA => Coenzyme A + PA(18:1(9Z)/18:3(9Z,12Z,15Z)); catalyst: Putative 1-acyl-sn-glycerol-3-phosphate acyltransferase acl-1 (acl-1)
4. Transport: PA(18:1(9Z)/18:3(9Z,12Z,15Z)) [Mitochondrial Outer Membrane] => PA(18:1(9Z)/18:3(9Z,12Z,15Z)) [Mitochondrial Inner Membrane]
5. Cytidine triphosphate + PA(18:1(9Z)/18:3(9Z,12Z,15Z)) => CDP-DG(18:1(9Z)/18:3(9Z,12Z,15Z)) + Pyrophosphate; catalyst: Phosphatidate cytidylyltransferase (cdgs-1); EC 2.7.7.41
6. CDP-DG(18:1(9Z)/18:3(9Z,12Z,15Z)) + Glycerol 3-phosphate => Cytidine monophosphate + PGP(18:1(9Z)/18:3(9Z,12Z,15Z)); catalyst: CDP-diacylglycerol--glycerol-3-phosphate 3-phosphatidyltransferase (pgs-1); EC 2.7.8.5
7. Water + PGP(18:1(9Z)/18:3(9Z,12Z,15Z)) => PG(18:1(9Z)/18:3(9Z,12Z,15Z)) + Phosphate; catalyst: Uncharacterized protein (F13D11.3)
8. PG(18:1(9Z)/18:3(9Z,12Z,15Z)) + CDP-DG(18:3(9Z,12Z,15Z)/20:3(5Z,8Z,11Z)) => Cytidine monophosphate + CL(18:1(9Z)/18:3(9Z,12Z,15Z)/18:3(9Z,12Z,15Z)/20:3(5Z,8Z,11Z)); catalyst: Probable cardiolipin synthase (CMP-forming) (crls-1)

Linked pathways:
Glycolysis via Dihydroxyacetone phosphate

References:
PMID 22409430, PMID 28978773, PMID 26121959, PMID 7906398, PMID 9851916, PMID 24449268